sinapate ester biosynthesis in an organism or community that the file does not name
Subsystem of gapseq_com (YunliEricHsieh/IMIC), a genome-scale metabolic model of an organism or community that the file does not name. It holds 6 reactions and 6 genes.
The model file names no subsystems; reactions are grouped by the subsystem or pathway that their identifiers have in BiGG, VMH, KEGG or MetaCyc, so a group may be only a fragment of its pathway.

1. 1-O-Sinapoyl-beta-D-glucose:(S)-malate O-sinapoyltransferase
   1-O-Sinapoyl-beta-D-glucose-c0 + L-Malate-c0 => D-Glucose-c0 + Sinapoyl malate-c0  (c 8)
   Genes: HLX50_12035

2. 1-O-Sinapoyl-beta-D-glucose:(S)-malate O-sinapoyltransferase
   D-Glucose-c0 + Sinapoyl malate-c0 => 1-O-Sinapoyl-beta-D-glucose-c0 + L-Malate-c0  (c 8)
   Genes: HLX50_09540 or HLX50_09810

3. 1-O-Sinapoyl-beta-D-glucose:(S)-malate O-sinapoyltransferase
   1-O-Sinapoyl-beta-D-glucose-c0 + L-Malate-c0 => beta-D-Glucose-c0 + Sinapoyl malate-c0  (c 8)
   Genes: HLX50_22670

4. 1-O-Sinapoyl-beta-D-glucose:(S)-malate O-sinapoyltransferase
   beta-D-Glucose-c0 + Sinapoyl malate-c0 => 1-O-Sinapoyl-beta-D-glucose-c0 + L-Malate-c0  (c 8)

5. 1-O-Sinapoyl-beta-D-glucose:(S)-malate O-sinapoyltransferase
   1-O-Sinapoyl-beta-D-glucose-c0 + L-Malate-c0 => alpha-D-Glucose-c0 + Sinapoyl malate-c0  (c 8)
   Genes: HLX50_04370 or HLX50_22485

6. 1-O-Sinapoyl-beta-D-glucose:(S)-malate O-sinapoyltransferase
   alpha-D-Glucose-c0 + Sinapoyl malate-c0 => 1-O-Sinapoyl-beta-D-glucose-c0 + L-Malate-c0  (c 8)

Genes: HLX50_12035, HLX50_22670, HLX50_04370, HLX50_22485, HLX50_09540, HLX50_09810